Pathway: Starch and sucrose metabolism - Shinella sp. XGS7
KEGG pathway shin00500
Organism: Shinella sp. XGS7 (Prokaryotes > Bacteria > Alphaproteobacteria > Shinella)
The steps and any description are KEGG's general ones. This genome's genes are matched to them by orthology.
Only part of this genome's gene assignments is listed here.
Class: Metabolism > Carbohydrate metabolism

Reactions:
D-Glucose 1-phosphate => UDP-glucose. UTP + D-Glucose 1-phosphate <=> Diphosphate + UDP-glucose (R00289, EC 2.7.7.9). Catalysed by UTP--glucose-1-phosphate uridylyltransferase: galU (LHJ69_14965).
D-Glucose => D-Glucose 6-phosphate. ATP + D-Glucose <=> ADP + D-Glucose 6-phosphate (R00299, EC 2.7.1.2). Catalysed by glucokinase: glk (LHJ69_06350), glk (LHJ69_17160).
D-Glucose 6-phosphate <=> D-Fructose 6-phosphate (R00771, EC 5.3.1.9). Catalysed by glucose-6-phosphate isomerase: pgi (LHJ69_09495).
alpha,alpha'-Trehalose 6-phosphate => alpha,alpha-Trehalose. alpha,alpha'-Trehalose 6-phosphate + H2O <=> alpha,alpha-Trehalose + Orthophosphate (R02778, EC 3.1.3.12). Catalysed by trehalose 6-phosphate phosphatase: otsB (LHJ69_00520).
Sucrose <=> D-Fructose + D-Glucose 1-phosphate. Sucrose + Orthophosphate <=> D-Fructose + D-Glucose 1-phosphate (R00803, EC 2.4.1.7). Catalysed by sucrose phosphorylase: gtfA (LHJ69_12555).
